One subsystem of AGORA2 Streptococcus pneumoniae NP141, a genome-scale metabolic model of Streptococcus pneumoniae NP141, version 2.01: 8 reactions and 8 genes.

1. 4-hydroxy-tetrahydrodipicolinate synthase
   L-Aspartate 4-semialdehyde + Pyruvate ⇌ 4-hydroxy-tetrahydrodipicolinate + Water + proton  (cytosol)
   Genes: 760883.3.1301.peg or 760883.3.1721.peg

2. 4-hydroxy-tetrahydrodipicolinate reductase
   4-hydroxy-tetrahydrodipicolinate + proton + Nicotinamide adenine dinucleotide - reduced ⇌ Water + Nicotinamide adenine dinucleotide + 2,3,4,5-Tetrahydrodipicolinate  (cytosol)
   Genes: 760883.3.1478.peg

3. L,L-diaminopimelate aminotransferase (irreversible)
   L-glutamate + Water + proton + 2,3,4,5-Tetrahydrodipicolinate → LL-2,6-Diaminoheptanedioate + 2-Oxoglutarate  (cytosol)
   Genes: 760883.3.1940.peg

4. Acetyl-L,L-diaminopimelate aminotransferase, EC 2.6.1.-
   2-Oxoglutarate + N6-Acetyl-LL-2,6-diaminoheptanedioate ⇌ N Acetyl L 2 amino 6 oxopimelate + L-glutamate  (cytosol)
   Genes: 760883.3.1939.peg
   MetaNetX MNXR36038

5. 2,3,4,5-Tetrahydrodipicolinate conversion to L-2-Amino-6-oxopimelate (spontaneous)
   Water + proton + 2,3,4,5-Tetrahydrodipicolinate → L-2-Amino-6-oxopimelate  (cytosol)

6. N-acetyl-L,L-diaminopimelate deacetylase irreversible
   Water + N6-Acetyl-LL-2,6-diaminoheptanedioate → LL-2,6-Diaminoheptanedioate + Acetate  (cytosol)
   Genes: CN74_RS12700

7. diaminopimelate decarboxylase, EC 4.1.1.20
   meso-2,6-Diaminoheptanedioate + proton → Carbon dioxide + L-lysine  (cytosol)
   Genes: CN74_RS12285
   MetaNetX MNXR1430

8. lysine decarboxylase, EC 4.1.1.18
   proton + L-lysine → 1,5-Diaminopentane + Carbon dioxide  (cytosol)
   Genes: CN74_RS08905
   MetaNetX MNXR3346

Subsystem: Lysine metabolism